SRR9274819.asm1 (Gibbons-Lab/2021_microbiome_course_data): Citric Acid Cycle
Organism: an organism or community that the file does not name
13 reactions and 16 genes.
The model file names no subsystems; reactions are grouped by the subsystem or pathway that their identifiers have in BiGG, VMH, KEGG or MetaCyc, so a group may be only a fragment of its pathway.

reaction | equation | compartment | EC | gene rule | PMID
FRD | Flavin adenine dinucleotide reduced + Fumarate -> Flavin adenine dinucleotide oxidized + Succinate | cytosol | 1.3.5.1 | k141_24_15 or (k141_24_15 and k141_24_16) | -
Succinyl-CoA synthetase (ADP-forming) | ATP + Coenzyme A + Succinate <-> ADP + Phosphate + Succinyl-CoA | cytosol | 6.2.1.5 | k141_32_26 and k141_32_27 | -
Fumarate reductase | Fumarate + Menaquinol 8 -> Menaquinone 8 + Succinate | cytosol | - | k141_24_15 or k141_6_126 or (k141_24_15 and k141_24_16) | -
Fumarate reductase | 2-Demethylmenaquinol 8 + Fumarate -> 2-Demethylmenaquinone 8 + Succinate | cytosol | 1.3.99.1 | k141_24_15 or k141_6_126 or (k141_24_15 and k141_24_16) | -
Fumarase | Fumarate + H2O <-> L-Malate | cytosol | 4.2.1.2 | k141_51_12 | -
Malate dehydrogenase | L-Malate + Nicotinamide adenine dinucleotide <-> H+ + Nicotinamide adenine dinucleotide - reduced + Oxaloacetate | cytosol | 1.1.1.299, 1.1.1.37 | k141_1_29 or k141_9_52 | -
Citrate synthase | Acetyl-CoA + H2O + Oxaloacetate -> Citrate + Coenzyme A + H+ | cytosol | 2.3.3.1, 2.3.3.16, 2.3.3.3 | k141_50_8 | -
Aconitate hydratase | Citrate <-> Isocitrate | cytosol | 4.2.1.3 | k141_6_106 or k141_8_18 or (k141_8_17 and k141_8_18) | -
Aconitase (half-reaction B, Isocitrate hydro-lyase) | Cis-Aconitate + H2O <-> Isocitrate | cytosol | 4.2.1.3 | k141_6_106 or k141_8_18 | -
Isocitrate dehydrogenase (NADP) | Isocitrate + Nicotinamide adenine dinucleotide phosphate <-> 2-Oxoglutarate + CO2 + Nicotinamide adenine dinucleotide phosphate - reduced | cytosol | 1.1.1.42 | k141_10_14 or k141_14_22 | -
2-Oxogluterate dehydrogenase | 2-Oxoglutarate + Coenzyme A + Nicotinamide adenine dinucleotide -> CO2 + Nicotinamide adenine dinucleotide - reduced + Succinyl-CoA | cytosol | 1.2.1.52, 1.2.4.2, 1.8.1.4, 2.3.1.61 | k141_23_105 or k141_36_83 | -
Aconitase (half-reaction A, Citrate hydro-lyase) | Citrate <-> Cis-Aconitate + H2O | cytosol | 4.2.1.3 | k141_6_106 or k141_8_18 | -
Succinate dehydrogenase | Flavin adenine dinucleotide reduced + Fumarate -> Flavin adenine dinucleotide oxidized + Succinate | cytosol | 1.3.5.1 | k141_24_15 or (k141_24_15 and k141_24_16) | -